AGORA2 Bifidobacterium animalis subsp lactis HN019, a genome-scale metabolic model of Bifidobacterium animalis subsp lactis HN019: subsystems with one or two reactions

1. ATP:anthranilate N-adenylyltransferase
   anthranilate + ATP <=> N-Adenylylanthranilate + Diphosphate  (cytosol)
   Genes: WP_004218497.1 or BIFLAC_RS04945
Subsystem: Aminobenzoate degradation

1. O-Acylcarnitine acylhydrolase
   H2O + O-Acylcarnitine <=> R total + L-Carnitine + H+  (cytosol)
   Genes: WP_004217686.1
2. Palmitoyl-CoA:retinol O-acyltransferase
   O2 + Palmitoyl-CoA (n-C16:0CoA) + All-trans-Retinol => Retinyl Palmitate + CoA + H2O  (cytosol)
   Genes: BIFLAC_RS00790 or WP_004217766.1
Subsystem: Fatty acid oxidation

1. Beta-D-Glucosyl-2-Coumarinate Glucohydrolase, EC 3.2.1.21
   cis-beta-D-Glucosyl-2-hydroxycinnamate + H2O => cis-2-coumarate + D-glucose + H+  (cytosol)
   Genes: BIFLAC_RS04750
Subsystem: Stilbene, coumarine and lignin synthesis

1. biotin-carboxyl-carrier-protein:carbon-dioxide ligase (ADP-forming)
   Holocarboxylase (biotin covalent bound to Lys residue of apoC) + ATP + Bicarbonate => ADP + Carboxybiotin-carboxyl-carrier protein + H+ + phosphate  (cytosol)
   Genes: (unknown gene and BIFLAC_RS02740 and BIFLAC_RS02740 and unknown gene) or WP_004218841.1
Subsystem: Biotin metabolism

1. biuret amidohydrolase
   Biuret + H2O <=> Allophanate + Ammonium  (cytosol)
   Genes: WP_004218243.1 or BIFLAC_RS03920 or BIFLAC_RS01775 or BIFLAC_RS03680 or WP_004218014.1 or WP_004268808.1
2. Biuret amidohydrolase
   Biuret + H2O + H+ <=> CO2 + Ammonium + Urea  (cytosol)
   Genes: WP_004268808.1 or WP_004218014.1 or BIFLAC_RS03680 or BIFLAC_RS01775 or BIFLAC_RS03920 or WP_004218243.1
Subsystem: Atrazine degradation

1. Cyanoglycoside glucohydrolase
   Cyanoglucoside + H2O <=> Cyanohydrin + D-glucose  (cytosol)
   Genes: BIFLAC_RS04750
2. (Z)-phenylacetaldehyde-oxime hydro-lyase
   (Z)-Phenylacetaldehyde oxime <=> Benzyl cyanide + H2O  (cytosol)
   Genes: BIFLAC_RS06110 or WP_004218834.1
Subsystem: Cyanoamino acid metabolism

1. 4-carboxymuconolactone decarboxylase, EC 4.1.1.44
   2-Carboxy-2,5-dihydro-5-oxofuran-2-acetate + H+ => 5-Oxo-4,5-dihydrofuran-2-acetate + CO2  (cytosol)
   Genes: BIFLAC_RS04555 or BIFLAC_RS04560 or BIFLAC_RS01330
Subsystem: Benzoate degradation

1. 4-Carboxymethyl-4-methylbut-2-en-1,4-olide methylmutase
   4-Methylmuconolactone <=> 3-Methylmuconolactone  (cytosol)
   Genes: WP_004218839.1
Subsystem: Toluene degradation

1. Coproporphyrinogen Oxidase (O2 Required), EC 1.3.3.3
   Coproporphyrinogen III + 2 H+ + O2 => 2 CO2 + 2 H2O + Protoporphyrinogen IX  (cytosol)
   Genes: BIFLAC_RS01175
Subsystem: Heme synthesis

1. Diphthine:ammonia ligase (ADP-forming)
   ATP + Ammonium + Peptide diphthine <=> ADP + H+ + Peptide diphthamide + phosphate  (cytosol)
   Genes: WP_004217629.1
Subsystem: Diphthamide synthesis

1. 2,5-diketo-D-gluconate reductase, EC 1.1.1.346
   2,5-diketo-D-gluconate + H+ + NADPH => 2-Dehydro-L-gulonate + NADP+  (cytosol)
   Genes: WP_004219340.1
2. galactarate dehydratase, EC 4.2.1.42
   D-Galactarate => 5-Dehydro-4-deoxy-D-glucarate + H2O  (cytosol)
   Genes: BIFLAC_RS04175 or BIFLAC_RS04280 or WP_004218315.1
Subsystem: Ascorbate and aldarate metabolism

1. (2E,6E)-farnesyl-diphosphate diphosphate-lyase(alpha-farnesene-forming)
   Farnesyl diphosphate <=> alpha-Farnesene + Diphosphate  (cytosol)
   Genes: BIFLAC_RS00970 or WP_004217819.1
2. Mevalonate Kinase (ATP) Cytosol
   ATP + (R)-mevalonate => (R)-5-phosphonatomevalonate(3-) + ADP + H+  (cytosol)
   Genes: BIFLAC_RS05580
Subsystem: Squalene and cholesterol synthesis

1. Glucose-1-Phosphate Thymidylyltransferase, EC 2.7.7.24
   dTTP + D-Glucose 1-phosphate + H+ => dTDP-glucose(2-) + Diphosphate  (cytosol)
   Genes: BIFLAC_RS04165 or WP_004218313.1
2. DTDPglucose 4, 6-Dehydratase, EC 4.2.1.46
   dTDP-glucose(2-) => dTDP-4-dehydro-6-deoxy-alpha-D-glucose(2-) + H2O  (cytosol)
   Genes: BIFLAC_RS04280 or BIFLAC_RS04175 or WP_004218315.1
Subsystem: Nucleotide sugar metabolism

1. B-galactosidase (Lactulose)
   H2O + Lactulose => D-Fructose + D-Galactose  (cytosol)
   Genes: 486409.3.1559_16.peg or 486409.3.710_16.peg
Subsystem: Heparan sulfate degradation

1. B-Galactosidase (Lactulose), Extracellular
   H2O + Lactulose => D-Fructose + D-Galactose  (extracellular space)
   Genes: 486409.3.703_8.peg
Subsystem: Drug metabolism

1. Glutamyl-tRNA synthetase, EC 6.1.1.17
   ATP + L-glutamate + tRNA (Glu) => AMP + L-Glutamyl-tRNA(Glu) + Diphosphate  (cytosol)
   Genes: BIFLAC_RS02345
Subsystem: tRNA Charging

1. geranial:NAD+ oxidoreductase
   H2O + NAD+ + trans-Citral <=> Geranic acid + 2 H+ + NADH  (cytosol)
   Genes: BIFLAC_RS05060 or WP_004218522.1
Subsystem: Geraniol degradation

1. GTP Cyclohydrolase I, EC 3.5.4.16
   GTP + H2O => 7,8-dihydroneopterin 3-triphosphate(4-) + Formate + H+  (cytosol)
Subsystem: Tetrahydrobiopterin metabolism

1. Beta-Galactosidase, EC 3.2.1.23
   gibberellin A1(1-) + H2O => GA2 + D-Galactose  (cytosol)
   Genes: WP_004219316.1 or WP_004268776.1 or BIFLAC_RS07405 or BIFLAC_RS07390 or BIFLAC_RS03580 or WP_004268361.1 or BIFLAC_RS02505 or WP_004268767.1 or WP_004268781.1 or BIFLAC_RS03545 or BIFLAC_RS07745
Subsystem: Glycosphingolipid metabolism

1. Propanoyl Coenzyme A C-Acyltransferase cytosolic
   3a,7a-Dihydroxy-5b-24-oxocholestanoyl-CoA + CoA => chenodeoxycholoyl coenzyme a + Propanoyl-CoA  (cytosol)
   Genes: BIFLAC_RS04850 or WP_004218733.1 or WP_004218474.1 or BIFLAC_RS05805
2. Alcohol Dehydrogenase Bile Acid Biosynthesis
   NAD+ + 5beta-cholestane-3alpha,7alpha,26-triol <=> H+ + NADH + 3alpha,7alpha-dihydroxy-5beta-cholestan-26-al  (cytosol)
   Genes: BIFLAC_RS03055 or WP_014482678.1 or BIFLAC_RS04610
Subsystem: Bile acid synthesis

1. [Protein]-L-serine epimerase
   Protein serine <=> [Protein]-D-serine  (cytosol)
   Genes: BIFLAC_RS05140 or WP_004218555.1
2. ATP:protein-L-histidine N(pi)-phosphotransferase
   ATP + Protein histidine => ADP + H+ + Protein N-pros-phosphohistidine  (cytosol)
   Genes: WP_004269103.1 or BIFLAC_RS00785
Subsystem: Histone phosphorylation

1. cis-2-Methyl-5-isopropylhexa-2,5-dienal dehydrogenase
   cis-2-Methyl-5-isopropylhexa-2,5-dienal + H2O + NAD+ <=> cis-2-Methyl-5-isopropylhexa-2,5-dienoic acid + 2 H+ + NADH  (cytosol)
   Genes: BIFLAC_RS05060 or WP_004218522.1
2. trans-2-Methyl-5-isopropylhexa-2,5-dienal dehydrogenase
   H2O + NAD+ + trans-2-Methyl-5-isopropylhexa-2,5-dienal <=> 2 H+ + NADH + trans-2-Methyl-5-isopropylhexa-2,5-dienoic acid  (cytosol)
   Genes: WP_004218522.1 or BIFLAC_RS05060
Subsystem: Limonene and pinene degradation

1. N-Methyl-2-oxoglutaramate methylamidohydrolase
   H2O + N-Methyl-2-oxoglutaramate <=> 2-Oxoglutarate + methylammonium  (cytosol)
   Genes: WP_004268713.1 or WP_004218774.1
Subsystem: Primary amine metabolism

1. Sialidase, Cytosol (Neu2)
   GT1b + H2O => N-acetylneuraminate + GD1b  (cytosol)
   Genes: WP_004218448.1 or BIFLAC_RS04745 or BIFLAC_RS06895
Subsystem: O-glycan degradation

1. Inorganic Diphosphatase, EC 3.6.1.1
   H2O + Diphosphate => H+ + 2 phosphate  (cytosol)
   Genes: WP_004219140.1 or BIFLAC_RS07130
Subsystem: Oxidative phosphorylation

1. RE1944, EC 2.3.1.65
   ATP + Lipoate <=> lipoyl-AMP(1-) + Diphosphate  (cytosol)
   Genes: BIFLAC_RS04085
Subsystem: Lipoate metabolism

1. L-arginine:taurine amidinotransferase
   L-arginine + Taurine <=> Ornithine + Taurocyamine  (cytosol)
   Genes: BIFLAC_RS01425 or WP_004217932.1
Subsystem: Taurine and hypotaurine metabolism

1. hydrogen peroxide reductase (thioredoxin), EC 1.11.1.7
   Hydrogen peroxide + Reduced thioredoxin => 2 H2O + Oxidized thioredoxin  (cytosol)
   Genes: WP_004219188.1 or BIFLAC_RS04130
Subsystem: ROS detoxification

1. triphosphoribosyl-dephospho-CoA synthase
   ATP + Dephospho-CoA + H+ <=> Adenine + 2-(5-triphosphoribosyl)-3-dephospho-CoA  (cytosol)
   Genes: WP_004218505.1 or BIFLAC_RS04985
2. Peptide-methionine thioredoxin-disulfide S-oxidoreductase
   H2O + Peptide-L-methionine + Oxidized thioredoxin <=> Peptide-L-methionine (R)-S-oxide + Reduced thioredoxin  (cytosol)
   Genes: WP_004217682.1 or BIFLAC_RS00430
Subsystem: Others